One subsystem of SRR9220460.asm1 (Gibbons-Lab/2021_microbiome_course_data), a genome-scale metabolic model of an organism or community that the file does not name: 4 reactions and 1 gene.
The model file names no subsystems; reactions are grouped by the subsystem or pathway that their identifiers have in BiGG, VMH, KEGG or MetaCyc, so a group may be only a fragment of its pathway.

- CoA + 4 H+ + O-Succinylbenzoyl-CoA <-> Benzoyl-CoA + Succinyl-CoA in the cytosol. Benzoylsuccinyl-CoA thiolase, no gene assigned.
- Benzoate + 4 H+ + Succinyl-CoA <-> Benzoyl-CoA + Succinate in the cytosol. Succinyl:benzoate CoA transferase, no gene assigned.
- Benzyl alcohol + NAD+ <-> Benzaldehyde + H+ + NADH in the cytosol. Benzyl alcohol dehydrogenase (EC 1.1.1.1, 1.1.1.21, 1.1.1.90), encoded by k141_289_2.
- Benzaldehyde + H2O + NAD+ <-> Benzoate + 2 H+ + NADH in the cytosol. Benzaldehyde dehydrogenase (EC 1.2.1.28, 1.2.1.29), no gene assigned.

Subsystem: Aromatic Compound degradation